B_wexlerae (DriesClose/Validation-PaRMMoSaHN): PWY-8328
Organism: an organism or community that the file does not name
3 reactions.

reaction | equation | compartment | EC | gene rule | PMID
Acetate:CoA ligase (AMP-forming) | ATP + CoA + Acetate => PPi + H+ + AMP + Acetyl-CoA | cytosol | 6.2.1.1 | - | -
ATP:acetate adenylyltransferase | ATP + Acetate => PPi + Acetyl adenylate | cytosol | 6.2.1.1 | - | -
acetyl adenylate:CoA acetyltransferase | CoA + Acetyl adenylate => H+ + AMP + Acetyl-CoA | cytosol | 6.2.1.1 | - | -